# Flagellar assembly - Rhodococcus opacus B4
KEGG pathway rop02040
Organism: Rhodococcus opacus B4 (Prokaryotes > Bacteria > Actinomycetota > Rhodococcus)
Genes are placed on KEGG's reference pathway by orthology. The organism may not use every step.
Class: Cellular Processes > Cell motility

## Genes
- tcyA (ROP_15730): cystine ABC transporter cystine-binding protein [K02424]
- sigA (ROP_68080): RNA polymerase sigma factor SigA [K03086]
